One subsystem of AGORA 1.03 Stenotrophomonas maltophilia D457, a genome-scale metabolic model of Stenotrophomonas maltophilia D457: 9 reactions and 10 genes.

reaction | equation | compartment | EC | gene rule | PMID
(S)-3-Hydroxybutanoyl-coa[c] 3-epimerase | (S)-3-hydroxybutanoyl-CoA(4-) <-> (R)-3-hydroxybutanoyl-CoA(4-) | cytosol | - | g.25005.CDS.3360 or g.25005.CDS.3360 | -
acyl-CoA dehydrogenase (hexanoyl-CoA) | proton + trans-Hex-2-enoyl-CoA + Nicotinamide adenine dinucleotide - reduced <-> Hexanoyl-CoA (n-C6:0CoA) + Nicotinamide adenine dinucleotide | cytosol | 1.3.1.44 | g.25005.CDS.2810 or g.25005.CDS.3356 | -
(R)-3-Hydroxybutanoate:NAD+ oxidoreductase | (R)-3-hydroxybutyrate + Nicotinamide adenine dinucleotide <-> acetoacetate + proton + Nicotinamide adenine dinucleotide - reduced | cytosol | 1.1.1.30 | g.25005.CDS.1439 | -
glutaryl-CoA dehydrogenase | Flavin adenine dinucleotide oxidized + glutaryl-CoA(5-) + proton -> crotonoyl-CoA(4-) + carbon dioxide + Flavin adenine dinucleotide reduced | cytosol | - | g.25005.CDS.602 | -
acyl-CoA dehydrogenase (butanoyl-CoA) | crotonoyl-CoA(4-) + proton + Nicotinamide adenine dinucleotide - reduced <-> Butanoyl-CoA + Nicotinamide adenine dinucleotide | cytosol | 1.3.1.44, 1.3.1.9, 1.3.99.2 | (g.25005.CDS.2810 or g.25005.CDS.3356) or g.25005.CDS.2142 | -
acyl-CoA dehydrogenase (butanoyl-CoA) | Butanoyl-CoA + Flavin adenine dinucleotide oxidized -> crotonoyl-CoA(4-) + Flavin adenine dinucleotide reduced | cytosol | - | g.25005.CDS.344 | -
Hydroxymethylglutaryl-CoA lyase | Hydroxymethylglutaryl-CoA -> acetoacetate + Acetyl-CoA | cytosol | 4.1.3.4 | g.25005.CDS.2269 | -
succinate-semialdehyde dehydrogenase (NAD), reversible | Water + Nicotinamide adenine dinucleotide + Succinic semialdehyde <-> 2 proton + Nicotinamide adenine dinucleotide - reduced + Succinate | cytosol | - | g.25005.CDS.2049 or g.25005.CDS.1250 | -
succinate-semialdehyde dehydrogenase (NADP), reversible | Water + Nicotinamide adenine dinucleotide phosphate + Succinic semialdehyde <-> 2 proton + Nicotinamide adenine dinucleotide phosphate - reduced + Succinate | cytosol | - | g.25005.CDS.1250 or g.25005.CDS.2049 | -

Genes: g.25005.CDS.3360, g.25005.CDS.2810, g.25005.CDS.3356, g.25005.CDS.2142, g.25005.CDS.344, g.25005.CDS.1439, g.25005.CDS.602, g.25005.CDS.2269, g.25005.CDS.2049, g.25005.CDS.1250

Subsystem: Butanoate metabolism